Glycerolipid metabolism in an organism or community that the file does not name
Subsystem of Brucella_SEED_model (jotech/gapseq), a genome-scale metabolic model of an organism or community that the file does not name. It holds 4 reactions and 17 genes.
The model file names no subsystems; reactions are grouped by the subsystem or pathway that their identifiers have in BiGG, VMH, KEGG or MetaCyc, so a group may be only a fragment of its pathway.

reaction | equation | compartment | EC | gene rule | PMID
ATP:glycerol 3-phosphotransferase | ATP + Glycerol <=> ADP + H+ + Glycerol-3-phosphate | cytosol_0 | 2.7.1.30 | fig|6666666.289771.peg.3637 or fig|6666666.289771.peg.2492 | -
Glycerol:NAD+ oxidoreductase | NAD + Glycerol <=> NADH + H+ + D-Glyceraldehyde | cytosol_0 | 1.1.1.-, 1.1.1.1, 1.1.1.21 | fig|6666666.289771.peg.1125 or fig|6666666.289771.peg.4214 or fig|6666666.289771.peg.4808 or fig|6666666.289771.peg.3908 or fig|6666666.289771.peg.224 | -
D-Glyceraldehyde:NAD+ oxidoreductase | H2O + NAD + D-Glyceraldehyde => NADH + 2 H+ + Glycerate | cytosol_0 | 1.2.1.3 | fig|6666666.289771.peg.4930 or fig|6666666.289771.peg.2267 or fig|6666666.289771.peg.223 or fig|6666666.289771.peg.5157 or fig|6666666.289771.peg.271 or fig|6666666.289771.peg.2214 or fig|6666666.289771.peg.3208 | -
ATP:glycerone phosphotransferase | ATP + Glycerone <=> ADP + H+ + Glycerone-phosphate | cytosol_0 | 2.7.1.29 | fig|6666666.289771.peg.4650 or fig|6666666.289771.peg.2765 or fig|6666666.289771.peg.2764 | -